reduced_model_WT_P2_Bio143 (LewisLabUCSD/iCHO3K): UBIQUINONE AND OTHER TERPENOID-QUINONE SYNTHESIS
Organism: an organism or community that the file does not name
20 reactions and 7 genes.

1. Sulfide:quinone oxidoreductase, mitochondrial (SQOR2m)
   2 H+ + ubiquinone-10 + reduced glutathione + hydrosulfide => ubiquinol-10 + s-sulfanylglutathione  (mitochondrion)
   Genes: Sqor

2. Sulfide:quinone oxidoreductase, mitochondrial (SQORm)
   ubiquinone-10 + hydrosulfide + hydrogen cyanide => ubiquinol-10 + thiocyanate  (mitochondrion)
   Genes: Sqor

3. 3,4 Hydroxyphenyl lactate formation (34HPLFM), EC 1.1.1.222, 1.1.1.237
   H+ + NADH + 3-(4-hydroxyphenyl)pyruvate => NAD+ + 3 4 hydroxyphenyl lactate c9h9o4  (mitochondrion)
   Genes: Mdh2

4. 4-hydroxycinnamate formation (T4HCINNMFM), EC 4.2.1.-
   3 4 hydroxyphenyl lactate c9h9o4 => h2o + 4-Coumarate  (mitochondrion)

5. p-coumaroyl-CoA formation (COUCOAFm), EC 6.2.1.12
   CoA + atp c10h12n5o13p3 + 4-Coumarate => amp c10h12n5o7p + diphosphate + p coumaroyl coa c30h38n7o18p3s1  (mitochondrion)

6. 4-hydroxybenzoyl-CoA formation (4HBZCOAFm)
   h2o + CoA + NAD+ + p coumaroyl coa c30h38n7o18p3s1 => acetyl-coa + H+ + NADH + 4 hydroxybenoyl coa c28h36n7o18p3s  (mitochondrion)

7. 4-hydroxybenzoate formation (4HBZFm), EC 3.1.2.23
   h2o + 4 hydroxybenoyl coa c28h36n7o18p3s => CoA + H+ + 4-hydroxybenzoate  (mitochondrion)

8. Hydroxybenzoate Decaprenyltransferase (HBZOPT10m), EC 2.5.1.39
   all trans decaprenyl diphosphate + 4-hydroxybenzoate => diphosphate + 3-decaprenyl-4-hydroxybenzoate  (mitochondrion)
   Genes: Coq2

9. Hydroxylation of 3-Decaprenyl-4-hydroxybenzoate (NADH) (3DPHBH1)
   H+ + NADH + o2 + 3-decaprenyl-4-hydroxybenzoate => h2o + NAD+ + 3-decaprenyl-4,5-dihdydroxybenzoate  (mitochondrion)
   Genes: Coq6

10. dihydroxydecaprenylbenzoate methyltransferase (DHDPBMTm)
   s-adenosyl-l-methionine + 3-decaprenyl-4,5-dihdydroxybenzoate => H+ + s-adenosyl-l-homocysteine + 3-decaprenyl-4-hydroxy-5-methoxybenzoate  (mitochondrion)
   Genes: Coq3

11. 3-Decaprenyl-4-hydroxy-5-methoxybenzoate decarboxylation (DPHMBDCm), EC 4.1.1
   H+ + 3-decaprenyl-4-hydroxy-5-methoxybenzoate => co2 + 2-decaprenyl-6-methoxyphenol  (mitochondrion)

12. Ubiquinone biosynthesis monooxgenase COQ6 (COQ6m)
   o2 + 2-decaprenyl-6-methoxyphenol => h2o + 2-decaprenyl-6-methoxy-1,4-benzoquinone  (mitochondrion)
   Genes: Coq6

13. Ubiquinone biosynthesis methyltransferase COQ5 (COQ5m)
   s-adenosyl-l-methionine + 2-decaprenyl-6-methoxy-1,4-benzoquinone => H+ + s-adenosyl-l-homocysteine + 2-decaprenyl-3-methyl-6-methoxy-1,4-benzoquinone  (mitochondrion)
   Genes: Coq5

14. Ubiquinone biosynthesis COQ7 (COQ7m)
   H+ + o2 + NADPH + 2-decaprenyl-3-methyl-6-methoxy-1,4-benzoquinone => h2o + NADP+ + 2-decaprenyl-3-methyl-5-hydroxy-6-methoxy-1,4-benzoquinone  (mitochondrion)
   Genes: Coq7

15. methyltransferase COQ3 (COQ3m)
   s-adenosyl-l-methionine + 2-decaprenyl-3-methyl-5-hydroxy-6-methoxy-1,4-benzoquinone => H+ + ubiquinone-10 + s-adenosyl-l-homocysteine  (mitochondrion)
   Genes: Coq3

16. HMR 6907 (HMR_6907)
   3 H+ + o2 + NADPH + 2-decaprenyl-6-methoxyphenol => h2o + NADP+ + 2-methoxy-6-all trans-decaprenyl-2-methoxy-1,4-benzoquinol  (mitochondrion)
   Genes: Coq6

17. 2-Methoxy-6-Polyprenyl-1, 4-Benzoquinol Methylase (HMR_6908)
   s-adenosyl-l-methionine + 2-methoxy-6-all trans-decaprenyl-2-methoxy-1,4-benzoquinol => H+ + s-adenosyl-l-homocysteine + 6-methoxy-3-methyl-2-all-trans-decaprenyl-1,4-benzoquinol  (mitochondrion)
   Genes: Coq5

18. HMR 6909 (HMR_6909)
   H+ + o2 + NADPH + 6-methoxy-3-methyl-2-all-trans-decaprenyl-1,4-benzoquinol => h2o + NADP+ + 3-demethylubiquinol-10  (mitochondrion)
   Genes: Coq7

19. 3-Demethylubiquinol 3-O-Methyltransferase (HMR_6910)
   s-adenosyl-l-methionine + 3-demethylubiquinol-10 => 3 H+ + ubiquinol-10 + s-adenosyl-l-homocysteine  (mitochondrion)
   Genes: Coq3

20. Hydroxylation of 3-Decaprenyl-4-hydroxybenzoate (NADPH) (3DPHBH2)
   H+ + o2 + NADPH + 3-decaprenyl-4-hydroxybenzoate => h2o + NADP+ + 3-decaprenyl-4,5-dihdydroxybenzoate  (mitochondrion)
   Genes: Coq6

Genes: Sqor, Mdh2, Coq6, Coq3, Coq5, Coq7, Coq2